Pathway: Fatty acid degradation - Serratia sp. NGAS9
KEGG pathway sern00071
Organism: Serratia sp. NGAS9 (Prokaryotes > Bacteria > Enterobacteria > Serratia)
Projected from a reference pathway through KEGG orthologs, so not all of it need apply to this organism.
Only part of this genome's gene assignments is listed here.
Class: Metabolism > Lipid metabolism

[beta-Oxidation (module M00087, complete in this genome)]
(1) Palmitoyl-CoA => trans-Hexadec-2-enoyl-CoA. Reaction R01279.
(2) trans-Hexadec-2-enoyl-CoA <=> (S)-3-Hydroxyhexadecanoyl-CoA. (S)-3-Hydroxyhexadecanoyl-CoA <=> trans-Hexadec-2-enoyl-CoA + H2O (R04738, EC 4.2.1.17). Catalysed by enoyl-CoA hydratase: GUC32_15215; 3-hydroxyacyl-CoA dehydrogenase / enoyl-CoA hydratase / 3-hydroxybutyryl-CoA epimerase: fadJ (GUC32_17355); 3-hydroxyacyl-CoA dehydrogenase / enoyl-CoA hydratase / 3-hydroxybutyryl-CoA epimerase / enoyl-CoA isomerase: fadB (GUC32_01170).
(3) (S)-3-Hydroxyhexadecanoyl-CoA <=> 3-Oxopalmitoyl-CoA. (S)-3-Hydroxyhexadecanoyl-CoA + NAD+ <=> 3-Oxopalmitoyl-CoA + NADH + H+ (R04737, EC 1.1.1.35). Catalysed by 3-hydroxyacyl-CoA dehydrogenase / enoyl-CoA hydratase / 3-hydroxybutyryl-CoA epimerase: fadJ; 3-hydroxyacyl-CoA dehydrogenase / enoyl-CoA hydratase / 3-hydroxybutyryl-CoA epimerase / enoyl-CoA isomerase: fadB.
(4) 3-Oxopalmitoyl-CoA <=> Tetradecanoyl-CoA + Acetyl-CoA. Tetradecanoyl-CoA + Acetyl-CoA <=> CoA + 3-Oxopalmitoyl-CoA (R03991, EC 2.3.1.16). Catalysed by acetyl-CoA acyltransferase: fadA (GUC32_01165), fadI (GUC32_17360).
(5) Tetradecanoyl-CoA => trans-Tetradec-2-enoyl-CoA. Reaction R03990.
(6) trans-Tetradec-2-enoyl-CoA <=> (S)-3-Hydroxytetradecanoyl-CoA. (S)-3-Hydroxytetradecanoyl-CoA <=> trans-Tetradec-2-enoyl-CoA + H2O (R04740, EC 4.2.1.17). Catalysed by enoyl-CoA hydratase: GUC32_15215; 3-hydroxyacyl-CoA dehydrogenase / enoyl-CoA hydratase / 3-hydroxybutyryl-CoA epimerase: fadJ; 3-hydroxyacyl-CoA dehydrogenase / enoyl-CoA hydratase / 3-hydroxybutyryl-CoA epimerase / enoyl-CoA isomerase: fadB.
(7) (S)-3-Hydroxytetradecanoyl-CoA <=> 3-Oxotetradecanoyl-CoA. (S)-3-Hydroxytetradecanoyl-CoA + NAD+ <=> 3-Oxotetradecanoyl-CoA + NADH (R04739, EC 1.1.1.35). Catalysed by 3-hydroxyacyl-CoA dehydrogenase / enoyl-CoA hydratase / 3-hydroxybutyryl-CoA epimerase: fadJ; 3-hydroxyacyl-CoA dehydrogenase / enoyl-CoA hydratase / 3-hydroxybutyryl-CoA epimerase / enoyl-CoA isomerase: fadB.
(8) 3-Oxotetradecanoyl-CoA <=> Lauroyl-CoA + Acetyl-CoA. Lauroyl-CoA + Acetyl-CoA <=> CoA + 3-Oxotetradecanoyl-CoA (R03858, EC 2.3.1.16). Catalysed by acetyl-CoA acyltransferase: fadA, fadI.
(9) Lauroyl-CoA => 2-trans-Dodecenoyl-CoA. Reaction R03857.
(10) 2-trans-Dodecenoyl-CoA <=> (S)-3-Hydroxydodecanoyl-CoA. (S)-3-Hydroxydodecanoyl-CoA <=> 2-trans-Dodecenoyl-CoA + H2O (R04170, EC 4.2.1.17). Catalysed by enoyl-CoA hydratase: GUC32_15215; 3-hydroxyacyl-CoA dehydrogenase / enoyl-CoA hydratase / 3-hydroxybutyryl-CoA epimerase: fadJ; 3-hydroxyacyl-CoA dehydrogenase / enoyl-CoA hydratase / 3-hydroxybutyryl-CoA epimerase / enoyl-CoA isomerase: fadB.
(11) (S)-3-Hydroxydodecanoyl-CoA <=> 3-Oxododecanoyl-CoA. (S)-3-Hydroxydodecanoyl-CoA + NAD+ <=> 3-Oxododecanoyl-CoA + NADH + H+ (R04741, EC 1.1.1.35). Catalysed by 3-hydroxyacyl-CoA dehydrogenase / enoyl-CoA hydratase / 3-hydroxybutyryl-CoA epimerase: fadJ; 3-hydroxyacyl-CoA dehydrogenase / enoyl-CoA hydratase / 3-hydroxybutyryl-CoA epimerase / enoyl-CoA isomerase: fadB.
(12) 3-Oxododecanoyl-CoA <=> Decanoyl-CoA + Acetyl-CoA. Decanoyl-CoA + Acetyl-CoA <=> CoA + 3-Oxododecanoyl-CoA (R04742, EC 2.3.1.16). Catalysed by acetyl-CoA acyltransferase: fadA, fadI.
(13) Decanoyl-CoA => trans-Dec-2-enoyl-CoA. Reaction R04754.
(14) trans-Dec-2-enoyl-CoA <=> (S)-Hydroxydecanoyl-CoA. (S)-Hydroxydecanoyl-CoA <=> trans-Dec-2-enoyl-CoA + H2O (R04744, EC 4.2.1.17). Catalysed by enoyl-CoA hydratase: GUC32_15215; 3-hydroxyacyl-CoA dehydrogenase / enoyl-CoA hydratase / 3-hydroxybutyryl-CoA epimerase: fadJ; 3-hydroxyacyl-CoA dehydrogenase / enoyl-CoA hydratase / 3-hydroxybutyryl-CoA epimerase / enoyl-CoA isomerase: fadB.
(15) (S)-Hydroxydecanoyl-CoA <=> 3-Oxodecanoyl-CoA. Reaction R04743.
(16) 3-Oxodecanoyl-CoA <=> Octanoyl-CoA + Acetyl-CoA. Octanoyl-CoA + Acetyl-CoA <=> CoA + 3-Oxodecanoyl-CoA (R03778, EC 2.3.1.16). Catalysed by acetyl-CoA acyltransferase: fadA, fadI.
(17) Octanoyl-CoA => trans-Oct-2-enoyl-CoA. Reaction R03777.
(18) trans-Oct-2-enoyl-CoA <=> (S)-3-Hydroxyoctanoyl-CoA. (S)-3-Hydroxyoctanoyl-CoA <=> trans-Oct-2-enoyl-CoA + H2O (R04746, EC 4.2.1.17). Catalysed by enoyl-CoA hydratase: GUC32_15215; 3-hydroxyacyl-CoA dehydrogenase / enoyl-CoA hydratase / 3-hydroxybutyryl-CoA epimerase: fadJ; 3-hydroxyacyl-CoA dehydrogenase / enoyl-CoA hydratase / 3-hydroxybutyryl-CoA epimerase / enoyl-CoA isomerase: fadB.
(19) (S)-3-Hydroxyoctanoyl-CoA <=> 3-Oxooctanoyl-CoA. (S)-3-Hydroxyoctanoyl-CoA + NAD+ <=> 3-Oxooctanoyl-CoA + NADH + H+ (R04745, EC 1.1.1.35). Catalysed by 3-hydroxyacyl-CoA dehydrogenase / enoyl-CoA hydratase / 3-hydroxybutyryl-CoA epimerase: fadJ; 3-hydroxyacyl-CoA dehydrogenase / enoyl-CoA hydratase / 3-hydroxybutyryl-CoA epimerase / enoyl-CoA isomerase: fadB.
(20) 3-Oxooctanoyl-CoA <=> Hexanoyl-CoA + Acetyl-CoA. Hexanoyl-CoA + Acetyl-CoA <=> CoA + 3-Oxooctanoyl-CoA (R04747, EC 2.3.1.16). Catalysed by acetyl-CoA acyltransferase: fadA, fadI.
(21) Hexanoyl-CoA => trans-Hex-2-enoyl-CoA. Reaction R04751.
(22) trans-Hex-2-enoyl-CoA <=> (S)-Hydroxyhexanoyl-CoA. (S)-Hydroxyhexanoyl-CoA <=> trans-Hex-2-enoyl-CoA + H2O (R04749, EC 4.2.1.17). Catalysed by enoyl-CoA hydratase: GUC32_15215; 3-hydroxyacyl-CoA dehydrogenase / enoyl-CoA hydratase / 3-hydroxybutyryl-CoA epimerase: fadJ; 3-hydroxyacyl-CoA dehydrogenase / enoyl-CoA hydratase / 3-hydroxybutyryl-CoA epimerase / enoyl-CoA isomerase: fadB.
(23) (S)-Hydroxyhexanoyl-CoA <=> 3-Oxohexanoyl-CoA. (S)-Hydroxyhexanoyl-CoA + NAD+ <=> 3-Oxohexanoyl-CoA + NADH + H+ (R04748, EC 1.1.1.35). Catalysed by 3-hydroxyacyl-CoA dehydrogenase / enoyl-CoA hydratase / 3-hydroxybutyryl-CoA epimerase: fadJ; 3-hydroxyacyl-CoA dehydrogenase / enoyl-CoA hydratase / 3-hydroxybutyryl-CoA epimerase / enoyl-CoA isomerase: fadB.
(24) 3-Oxohexanoyl-CoA <=> Butanoyl-CoA + Acetyl-CoA. Acetyl-CoA + Butanoyl-CoA <=> CoA + 3-Oxohexanoyl-CoA (R01177, EC 2.3.1.16). Catalysed by acetyl-CoA acyltransferase: fadA, fadI.
(25) Butanoyl-CoA => Crotonoyl-CoA. Reaction R01175.
(26) Crotonoyl-CoA <=> (S)-3-Hydroxybutanoyl-CoA. (S)-3-Hydroxybutanoyl-CoA <=> Crotonoyl-CoA + H2O (R03026, EC 4.2.1.17). Catalysed by enoyl-CoA hydratase: GUC32_15215; 3-hydroxyacyl-CoA dehydrogenase / enoyl-CoA hydratase / 3-hydroxybutyryl-CoA epimerase: fadJ; 3-hydroxyacyl-CoA dehydrogenase / enoyl-CoA hydratase / 3-hydroxybutyryl-CoA epimerase / enoyl-CoA isomerase: fadB.
(27) (S)-3-Hydroxybutanoyl-CoA <=> Acetoacetyl-CoA. (S)-3-Hydroxybutanoyl-CoA + NAD+ <=> Acetoacetyl-CoA + NADH + H+ (R01975, EC 1.1.1.35). Catalysed by 3-hydroxyacyl-CoA dehydrogenase / enoyl-CoA hydratase / 3-hydroxybutyryl-CoA epimerase: fadJ; 3-hydroxyacyl-CoA dehydrogenase / enoyl-CoA hydratase / 3-hydroxybutyryl-CoA epimerase / enoyl-CoA isomerase: fadB.
(28) Acetoacetyl-CoA <=> Acetyl-CoA. 2 Acetyl-CoA <=> CoA + Acetoacetyl-CoA (R00238, EC 2.3.1.16). Catalysed by acetyl-CoA acyltransferase: fadA, fadI.

[Further reactions]
(S)-3-Hydroxybutanoyl-CoA <=> (R)-3-Hydroxybutanoyl-CoA (R03276, EC 5.1.2.3). Catalysed by 3-hydroxyacyl-CoA dehydrogenase / enoyl-CoA hydratase / 3-hydroxybutyryl-CoA epimerase: fadJ; 3-hydroxyacyl-CoA dehydrogenase / enoyl-CoA hydratase / 3-hydroxybutyryl-CoA epimerase / enoyl-CoA isomerase: fadB.
Acyl-carrier protein + Long-chain fatty acid <=> Long-chain acyl-[acyl-carrier protein]. ATP + Long-chain fatty acid + Acyl-carrier protein <=> AMP + Diphosphate + Long-chain acyl-[acyl-carrier protein] (R01406, EC 6.2.1.20). Catalysed by acyl-[acyl-carrier-protein]-phospholipid O-acyltransferase / long-chain-fatty-acid--[acyl-carrier-protein] ligase: GUC32_19675.
cis,cis-3,6-Dodecadienoyl-CoA <=> trans,cis-Lauro-2,6-dienoyl-CoA (R04756, EC 5.3.3.8). Catalysed by 3-hydroxyacyl-CoA dehydrogenase / enoyl-CoA hydratase / 3-hydroxybutyryl-CoA epimerase / enoyl-CoA isomerase: fadB.
Primary alcohol <=> Aldehyde. Primary alcohol + NAD+ <=> Aldehyde + NADH + H+ (R00623, EC 1.1.1.1). Catalysed by acetaldehyde dehydrogenase / alcohol dehydrogenase: adhE (GUC32_13340); alcohol dehydrogenase, propanol-preferring: adhP (GUC32_11785).

[Modules complete in this genome]
beta-Oxidation (M00087)
